Valine, leucine and isoleucine biosynthesis in Aeromonas veronii (metagenomic species pangenome msp_0368c)
Subsystem of Gut microbiome atlas model msp_0368c, a genome-scale metabolic model of Aeromonas veronii (metagenomic species pangenome msp_0368c). It holds 11 reactions.
The model file names no subsystems; reactions are grouped by the subsystem or pathway that their identifiers have in BiGG, VMH, KEGG or MetaCyc, so a group may be only a fragment of its pathway.

1. L-Valine:pyruvate aminotransferase, EC 2.6.1.66
   Pyruvate + L-Valine <-> L-Alanine + 3-Methyl-2-oxobutanoate  (cytosol)

2. 3-Carboxy-3-hydroxy-4-methylpentanoate 3-methyl-2-oxobutanoate-lyase, EC 2.3.3.13, 4.1.3.12
   H2O + Acetyl-CoA + 3-Methyl-2-oxobutanoate -> CoA + H+ + 2-Isopropylmalate  (cytosol)

3. 2-Isopropylmalate hydro-lyase, EC 4.2.1.33
   2-Isopropylmalate <-> H2O + 2-Isopropylmaleate  (cytosol)

4. 3-Isopropylmalate hydro-lyase, EC 4.2.1.33
   3-Isopropylmalate <-> H2O + 2-Isopropylmaleate  (cytosol)

5. (R)-2-Methylmalate hydro-lyase, EC 4.2.1.35
   D-Citramalate <-> H2O + Citraconate  (cytosol)

6. rxn02751
   H2O + Citraconate <-> D-erythro-3-Methylmalate  (cytosol)

7. (R)-2,3-Dihydroxy-3-methylbutanoate:NADP+ oxidoreductase, EC 1.1.1.86
   NADPH + H+ + 2-Oxo-3-hydroxyisovalerate -> NADP + 2,3-Dihydroxy-isovalerate  (cytosol)

8. 2-aceto-2-hydroxybutanoate synthase, EC 4.1.3.18
   Pyruvate + H+ + 2-Oxobutyrate -> CO2 + 2-Aceto-2-hydroxybutanoate  (cytosol)

9. (S)-2-Aceto-2-hydroxybutanoate:NADP+ oxidoreductase (isomerizing), EC 1.1.1.86, 5.4.99.3
   2-Aceto-2-hydroxybutanoate <-> (R)-3-Hydroxy-3-methyl-2-oxopentanoate  (cytosol)

10. (R)-2,3-Dihydroxy-3-methylpentanoate:NADP+ oxidoreductase, EC 1.1.1.86
   NADPH + H+ + (R)-3-Hydroxy-3-methyl-2-oxopentanoate -> NADP + 2,3-Dihydroxy-3-methylvalerate  (cytosol)

11. (R)-2,3-Dihydroxy-3-methylpentanoate hydro-lyase, EC 4.2.1.9
   2,3-Dihydroxy-3-methylvalerate -> H2O + 3MOP  (cytosol)